One subsystem of Tepidimicrobiaceae_MAG_04__testmultiplegenomes_RAST_fbamodel_SEED_model (TheMEMOLab/SalmonMicrobialGenomeAtlas_SMGA), a genome-scale metabolic model of an organism or community that the file does not name: 3 reactions and 3 genes.
The model file names no subsystems; reactions are grouped by the subsystem or pathway that their identifiers have in BiGG, VMH, KEGG or MetaCyc, so a group may be only a fragment of its pathway.

1. UDP-N-acetylmuramate:L-alanine ligase (ADP-forming), EC 6.3.2.8
   ATP + L-Alanine + UDP-MurNAc → ADP + Phosphate + H+ + UDP-N-acetylmuramoyl-L-alanine  (cytosol_0)
   Genes: Tepidimicrobiaceae_MAG_04__testmultiplegenomes.RAST.CDS.1000

2. UDP-N-acetylmuramoyl-L-alanine:D-glutamate ligase(ADP-forming), EC 6.3.2.9
   ATP + D-Glutamate + UDP-N-acetylmuramoyl-L-alanine → ADP + Phosphate + H+ + UDP-N-acetylmuramoyl-L-alanyl-D-glutamate  (cytosol_0)
   Genes: Tepidimicrobiaceae_MAG_04__testmultiplegenomes.RAST.CDS.395

3. glutamate racemase, EC 5.1.1.3
   L-Glutamate ⇌ D-Glutamate  (cytosol_0)
   Genes: Tepidimicrobiaceae_MAG_04__testmultiplegenomes.RAST.CDS.567

Subsystem: D-Glutamine and D-glutamate metabolism